One subsystem of Pseudomonas_aeruginosa_X78812_SEED_model (liaochen1988/Source_code_for_Pseudomonas_Metabolomics_Paper), a genome-scale metabolic model of Pseudomonas aeruginosa: 4 reactions and 6 genes.
The model file names no subsystems; reactions are grouped by the subsystem or pathway that their identifiers have in BiGG, VMH, KEGG or MetaCyc, so a group may be only a fragment of its pathway.

1. rxn07875, EC 1.2.1.-, 1.2.1.86
   H2O + NAD + Geranial <-> NADH + 2 H+ + Geranic acid  (cytosol_0)
   Genes: fig|287.6638.peg.1904

2. rxn07876, EC 1.2.1.-
   H2O + NAD + (R)-(+)-Citronellal <-> NADH + 2 H+ + Citronellate  (cytosol_0)
   Genes: fig|287.6638.peg.1904

3. rxn07885, EC 1.2.1.-
   H2O + NAD + (S)-(-)-Citronellal <-> NADH + 2 H+ + Citronellate  (cytosol_0)
   Genes: fig|287.6638.peg.1904

4. 3-hydroxy-5-methylhex-4-enoyl-CoA:NAD+ oxidoreductase, EC 1.1.1.35
   NAD + 3-Hydroxy-5-methylhex-4-enoyl-CoA <-> NADH + H+ + 5-Methyl-3-oxo-4-hexenoyl-CoA  (cytosol_0)
   Genes: fig|287.6638.peg.2514 or fig|287.6638.peg.3421 or fig|287.6638.peg.3533 or fig|287.6638.peg.5535 or fig|287.6638.peg.2007

Subsystem: Geraniol degradation